# Microbial metabolism in diverse environments - Chryseolinea soli (part 2 of 2)
KEGG pathway chk01120
Organism: Chryseolinea soli (Prokaryotes > Bacteria > Bacteroidota > Chryseolinea)
Genes are placed on KEGG's reference pathway by orthology. The organism may not use every step.

Further reactions:
* Uroporphyrinogen III <=> Precorrin 2. 2 S-Adenosyl-L-methionine + Uroporphyrinogen III <=> 2 S-Adenosyl-L-homocysteine + Precorrin 2 (R03194, EC 2.1.1.107). Catalysed by uroporphyrin-III C-methyltransferase: cobA (D4L85_28990), cobA (D4L85_32330).
* 3-Phospho-D-glycerate <=> 3-Phosphonooxypyruvate. 3-Phospho-D-glycerate + NAD+ <=> 3-Phosphonooxypyruvate + NADH + H+ (R01513, EC 1.1.1.95). Catalysed by D-3-phosphoglycerate dehydrogenase / 2-oxoglutarate reductase: D4L85_17855, D4L85_26565.
* D-Glyceraldehyde 3-phosphate <=> 3-Phospho-D-glycerate. D-Glyceraldehyde 3-phosphate + NADP+ + H2O <=> 3-Phospho-D-glycerate + NADPH + H+ (R01058, EC 1.2.1.9). Catalysed by glyceraldehyde-3-phosphate dehydrogenase (NADP+): D4L85_11660.
* Glycerone phosphate <=> Methylglyoxal. Glycerone phosphate <=> Methylglyoxal + Orthophosphate (R01016, EC 4.2.3.3). Catalysed by methylglyoxal synthase: D4L85_25955.
* D-Fructose 6-phosphate <=> D-Fructose 1,6-bisphosphate. Diphosphate + D-Fructose 6-phosphate <=> Orthophosphate + D-Fructose 1,6-bisphosphate (R00764, EC 2.7.1.90). Catalysed by ATP-dependent phosphofructokinase / diphosphate-dependent phosphofructokinase: D4L85_17895.
* D-Ribose 5-phosphate <=> 5-Phospho-alpha-D-ribose 1-diphosphate. ATP + D-Ribose 5-phosphate <=> AMP + 5-Phospho-alpha-D-ribose 1-diphosphate (R01049, EC 2.7.6.1). Catalysed by ribose-phosphate pyrophosphokinase: prs (D4L85_23405), D4L85_29770.
* L-Serine <=> O-Acetyl-L-serine. L-Serine + Acetyl-CoA <=> O-Acetyl-L-serine + CoA (R00586, EC 2.3.1.30). Catalysed by serine O-acetyltransferase: D4L85_20880.
* L-Serine <=> 5,10-Methylenetetrahydromethanopterin. L-Serine + 5,6,7,8-Tetrahydromethanopterin <=> 5,10-Methylenetetrahydromethanopterin + Glycine + H2O (R09099, EC 2.1.2.1). Catalysed by glycine hydroxymethyltransferase: D4L85_08395.
* 2-Phospho-D-glycerate <=> 3-Phospho-D-glycerate (R01518, EC 5.4.2.12). Catalysed by 2,3-bisphosphoglycerate-independent phosphoglycerate mutase: D4L85_08835.
* alpha-D-Glucose 6-phosphate <=> beta-D-Fructose 6-phosphate (R02740, EC 5.3.1.9). Catalysed by glucose-6-phosphate isomerase: D4L85_25965.
* Homogentisate <=> 4-Maleylacetoacetate. Homogentisate + Oxygen <=> 4-Maleylacetoacetate (R02519, EC 1.13.11.5). Catalysed by homogentisate 1,2-dioxygenase: D4L85_09880.
* 3,4-Dihydroxybenzoate <=> 3-Carboxy-cis,cis-muconate. 3,4-Dihydroxybenzoate + Oxygen <=> 3-Carboxy-cis,cis-muconate (R01631, EC 1.13.11.3). Catalysed by protocatechuate 3,4-dioxygenase, beta subunit: D4L85_20985.
* 2,3-Dihydroxytoluene <=> 2-Hydroxy-6-keto-2,4-heptadienoate. 2,3-Dihydroxytoluene + Oxygen <=> 2-Hydroxy-6-keto-2,4-heptadienoate (R04089, EC 1.13.11.2). Catalysed by catechol 2,3-dioxygenase: D4L85_30590.
* D-Gluconic acid <=> 6-Phospho-D-gluconate. ATP + D-Gluconic acid <=> ADP + 6-Phospho-D-gluconate (R01737, EC 2.7.1.12). Catalysed by gluconokinase: D4L85_31330.
* L-Aspartate 4-semialdehyde <=> (2S,4S)-4-Hydroxy-2,3,4,5-tetrahydrodipicolinate. L-Aspartate 4-semialdehyde + Pyruvate <=> (2S,4S)-4-Hydroxy-2,3,4,5-tetrahydrodipicolinate + H2O (R10147, EC 4.3.3.7). Catalysed by 4-hydroxy-tetrahydrodipicolinate synthase: D4L85_26610.
* 3-Hydroxypimeloyl-CoA <=> 3-Oxopimeloyl-CoA. 3-Hydroxypimeloyl-CoA + NAD+ <=> 3-Oxopimeloyl-CoA + NADH + H+ (R05305, EC 1.1.1.35). Catalysed by 3-hydroxyacyl-CoA dehydrogenase: D4L85_08615.
* 3-Oxopimeloyl-CoA <=> Glutaryl-CoA. 3-Oxopimeloyl-CoA + CoA <=> Glutaryl-CoA + Acetyl-CoA (R05586, EC 2.3.1.16). Catalysed by acetyl-CoA acyltransferase: D4L85_08620.
* Ammonia <=> L-Glutamine. ATP + L-Glutamate + Ammonia <=> ADP + Orthophosphate + L-Glutamine (R00253, EC 6.3.1.2). Catalysed by glutamine synthetase: D4L85_02330, D4L85_28810.
* 3'-Phosphoadenylyl sulfate <=> Adenylyl sulfate. 3'-Phosphoadenylyl sulfate + H2O <=> Adenylyl sulfate + Orthophosphate (R00508, EC 3.1.3.7). Catalysed by 3'(2'), 5'-bisphosphate nucleotidase: cysQ (D4L85_22040); bifunctional oligoribonuclease and PAP phosphatase NrnA: D4L85_06930.
* O-Succinyl-L-homoserine + Hydrogen sulfide <=> L-Homocysteine + Succinate (R01288, EC 2.5.1.48, 2.5.1.-). Catalysed by cystathionine gamma-synthase: D4L85_13610; O-succinylhomoserine sulfhydrylase: D4L85_23025.
* Methanethiol <=> Dimethyl sulfide. S-Adenosyl-L-methionine + Methanethiol <=> S-Adenosyl-L-homocysteine + Dimethyl sulfide (R11546, EC 2.1.1.334). Catalysed by methanethiol S-methyltransferase: D4L85_22730.
* Parapyruvate <=> Pyruvate. Parapyruvate <=> 2 Pyruvate (R00008, EC 4.1.3.17). Catalysed by 4-hydroxy-4-methyl-2-oxoglutarate aldolase: D4L85_23390.
* UDP-glucose <=> UDP-glucuronate. UDP-glucose + H2O + 2 NAD+ <=> UDP-glucuronate + 2 NADH + 2 H+ (R00286, EC 1.1.1.22). Catalysed by UDPglucose 6-dehydrogenase: D4L85_07995.
* 4-Carboxy-4-hydroxy-2-oxoadipate <=> Pyruvate + Oxaloacetate. 4-Carboxy-4-hydroxy-2-oxoadipate <=> Oxaloacetate + Pyruvate (R00350, EC 4.1.3.17). Catalysed by 4-hydroxy-4-methyl-2-oxoglutarate aldolase: D4L85_23390.
* (R)-Lactate <=> Pyruvate. (R)-Lactate + NAD+ <=> Pyruvate + NADH + H+ (R00704, EC 1.1.1.28). Catalysed by D-lactate dehydrogenase: D4L85_11535.
* Ethanol <=> Acetaldehyde. Ethanol + NADP+ <=> Acetaldehyde + NADPH + H+ (R00746, EC 1.1.1.2). Catalysed by alcohol dehydrogenase (NADP+): D4L85_22205.
* Ethanol <=> Acetaldehyde. Ethanol + NAD+ <=> Acetaldehyde + NADH + H+ (R00754, EC 1.1.1.1). Catalysed by alcohol dehydrogenase, propanol-preferring: D4L85_24040.
* D-Fructose <=> D-Fructose 1-phosphate. ATP + D-Fructose <=> ADP + D-Fructose 1-phosphate (R00866, EC 2.7.1.3). Catalysed by ketohexokinase: D4L85_17030.
* D-Fructose 1-phosphate <=> Glycerone phosphate. D-Fructose 1-phosphate <=> Glycerone phosphate + D-Glyceraldehyde (R02568, EC 4.1.2.13). Catalysed by fructose-bisphosphate aldolase, class I: D4L85_06520.
* D-Glucose 1-phosphate <=> alpha-D-Glucose. D-Glucose 1-phosphate + H2O <=> alpha-D-Glucose + Orthophosphate (R00947, EC 3.1.3.10). Catalysed by glucose-1-phosphatase: D4L85_26635.
* alpha-D-Glucose <=> beta-D-Glucose (R01602, EC 5.1.3.3). Catalysed by aldose 1-epimerase: D4L85_00640, D4L85_01420, D4L85_30060.
* beta-D-Glucose <=> D-Glucono-1,5-lactone. beta-D-Glucose + NAD+ <=> D-Glucono-1,5-lactone + NADH + H+ (R01520, EC 1.1.1.47). Catalysed by glucose 1-dehydrogenase: D4L85_07070, D4L85_18620.
* D-Glucono-1,5-lactone <=> D-Gluconic acid. D-Glucono-1,5-lactone + H2O <=> D-Gluconic acid (R01519, EC 3.1.1.17). Catalysed by gluconolactonase: D4L85_16830, D4L85_24295, D4L85_30005.
* beta-D-Glucose <=> D-Glucono-1,5-lactone. beta-D-Glucose + NADP+ <=> D-Glucono-1,5-lactone + NADPH + H+ (R01521, EC 1.1.1.47). Catalysed by glucose 1-dehydrogenase: D4L85_07070, D4L85_18620.
* beta-D-Glucose <=> beta-D-Glucose 6-phosphate. ATP + beta-D-Glucose <=> ADP + beta-D-Glucose 6-phosphate (R01600, EC 2.7.1.2). Catalysed by glucokinase: D4L85_19130, D4L85_19480, D4L85_25975, D4L85_29210, D4L85_31645.
* alpha-D-Glucose <=> alpha-D-Glucose 6-phosphate. ATP + alpha-D-Glucose <=> ADP + alpha-D-Glucose 6-phosphate (R01786, EC 2.7.1.2). Catalysed by glucokinase: D4L85_19130, D4L85_19480, D4L85_25975, D4L85_29210, D4L85_31645.
* D-Glucose 1-phosphate <=> alpha-D-Glucose 6-phosphate (R00959, EC 5.4.2.2). Catalysed by phosphoglucomutase: D4L85_20560.
* Benzoyl phosphate <=> Benzoate. Benzoyl phosphate + H2O <=> Benzoate + Orthophosphate (R01421, EC 3.6.1.7). Catalysed by acylphosphatase: D4L85_11665.
* D-Glucuronate <=> D-Fructuronate (R01482, EC 5.3.1.12). Catalysed by glucuronate isomerase: D4L85_29130.
* Pyridoxine <=> Pyridoxal. Pyridoxine + NADP+ <=> Pyridoxal + NADPH + H+ (R01708, EC 1.1.1.65). Catalysed by pyridoxine 4-dehydrogenase: D4L85_31550.
* Pyridoxamine <=> Pyridoxal. Pyridoxamine + H2O + Oxygen <=> Pyridoxal + Ammonia + Hydrogen peroxide (R01710, EC 1.4.3.5). Catalysed by pyridoxamine 5'-phosphate oxidase: pdxH (D4L85_25910).
* Pyridoxine <=> Pyridoxal. Pyridoxine + Oxygen <=> Pyridoxal + Hydrogen peroxide (R01711, EC 1.4.3.5). Catalysed by pyridoxamine 5'-phosphate oxidase: pdxH.
* L-Homoserine <=> O-Phospho-L-homoserine. ATP + L-Homoserine <=> ADP + O-Phospho-L-homoserine (R01771, EC 2.7.1.39). Catalysed by homoserine kinase: D4L85_27190.
* O-Phospho-L-homoserine <=> L-Threonine. O-Phospho-L-homoserine + H2O <=> L-Threonine + Orthophosphate (R01466, EC 4.2.3.1). Catalysed by threonine synthase: D4L85_27185.
* L-Threonine <=> Glycine. L-Threonine <=> Glycine + Acetaldehyde (R00751, EC 4.1.2.48). Catalysed by threonine aldolase: D4L85_17205.
* L-Homoserine <=> L-Aspartate 4-semialdehyde. L-Homoserine + NAD+ <=> L-Aspartate 4-semialdehyde + NADH + H+ (R01773, EC 1.1.1.3). Catalysed by homoserine dehydrogenase: D4L85_12255; bifunctional aspartokinase / homoserine dehydrogenase 1: D4L85_27195.
* L-Homoserine <=> L-Aspartate 4-semialdehyde. L-Homoserine + NADP+ <=> L-Aspartate 4-semialdehyde + NADPH + H+ (R01775, EC 1.1.1.3). Catalysed by homoserine dehydrogenase: D4L85_12255; bifunctional aspartokinase / homoserine dehydrogenase 1: D4L85_27195.
* L-Homoserine <=> O-Succinyl-L-homoserine. Succinyl-CoA + L-Homoserine <=> CoA + O-Succinyl-L-homoserine (R01777, EC 2.3.1.46). Catalysed by homoserine O-acetyltransferase/O-succinyltransferase: metX (D4L85_12260).
* L-Rhamnose <=> L-Rhamnulose (R02437, EC 5.3.1.14). Catalysed by L-rhamnose isomerase / sugar isomerase: D4L85_05490.
* 2-Dehydro-3-deoxy-L-rhamnonate <=> 2,4-Diketo-3-deoxy-L-fuconate. 2-Dehydro-3-deoxy-L-rhamnonate + NAD+ <=> 2,4-Diketo-3-deoxy-L-fuconate + NADH + H+ (R11339, EC 1.1.1.401). Catalysed by 2-dehydro-3-deoxy-L-rhamnonate dehydrogenase (NAD+): D4L85_32635.
* 2,4-Diketo-3-deoxy-L-fuconate <=> (S)-Lactate. 2,4-Diketo-3-deoxy-L-fuconate + H2O <=> (S)-Lactate + Pyruvate (R10691, EC 3.7.1.26). Catalysed by 2,4-didehydro-3-deoxy-L-rhamnonate hydrolase: D4L85_15810, D4L85_24055.
* (4R,7R)-4-Isopropenyl-7-methyl-2-oxo-oxepanone <=> (3R)-6-Hydroxy-3-isopropenyl-heptanoate. (4R,7R)-4-Isopropenyl-7-methyl-2-oxo-oxepanone + H2O <=> (3R)-6-Hydroxy-3-isopropenyl-heptanoate (R06390, EC 3.1.1.83). Catalysed by epsilon-lactone hydrolase: D4L85_05155, D4L85_15065, D4L85_30975, D4L85_31690.
* epsilon-Caprolactone <=> 6-Hydroxyhexanoic acid. epsilon-Caprolactone + H2O <=> 6-Hydroxyhexanoic acid (R03751, EC 3.1.1.17, 3.1.1.83). Catalysed by gluconolactonase: D4L85_16830, D4L85_24295, D4L85_30005; epsilon-lactone hydrolase: D4L85_05155, D4L85_15065, D4L85_30975, D4L85_31690.
* LL-2,6-Diaminoheptanedioate <=> meso-2,6-Diaminoheptanedioate (R02735, EC 5.1.1.7). Catalysed by diaminopimelate epimerase: D4L85_09970.
* meso-2,6-Diaminoheptanedioate <=> L-Lysine. meso-2,6-Diaminoheptanedioate <=> L-Lysine + CO2 (R00451, EC 4.1.1.20). Catalysed by diaminopimelate decarboxylase: lysA (D4L85_07745).
* 2-Carboxy-2,5-dihydro-5-oxofuran-2-acetate <=> 2-Oxo-2,3-dihydrofuran-5-acetate. 2-Carboxy-2,5-dihydro-5-oxofuran-2-acetate <=> 2-Oxo-2,3-dihydrofuran-5-acetate + CO2 (R03470, EC 4.1.1.44). Catalysed by 4-carboxymuconolactone decarboxylase: D4L85_33780, D4L85_34125.
* D-Allose 6-phosphate <=> D-Allulose 6-phosphate (R09030, EC 5.3.1.6). Catalysed by ribose 5-phosphate isomerase B: rpiB.
* 3-Hydroxy-3-(4-methylpent-3-en-1-yl)glutaryl-CoA <=> 7-Methyl-3-oxo-6-octenoyl-CoA. 3-Hydroxy-3-(4-methylpent-3-en-1-yl)glutaryl-CoA <=> 7-Methyl-3-oxo-6-octenoyl-CoA + Acetate (R08090, EC 4.1.3.4). Catalysed by hydroxymethylglutaryl-CoA lyase: D4L85_28245.
* 7-Methyl-3-oxo-6-octenoyl-CoA <=> 5-Methylhex-4-enoyl-CoA + Acetyl-CoA. 7-Methyl-3-oxo-6-octenoyl-CoA + CoA <=> 5-Methylhex-4-enoyl-CoA + Acetyl-CoA (R08091, EC 2.3.1.16). Catalysed by acetyl-CoA acyltransferase: D4L85_08620.
* (2E)-5-Methylhexa-2,4-dienoyl-CoA <=> 3-Hydroxy-5-methylhex-4-enoyl-CoA. (2E)-5-Methylhexa-2,4-dienoyl-CoA + H2O <=> 3-Hydroxy-5-methylhex-4-enoyl-CoA (R08093, EC 4.2.1.17). Catalysed by enoyl-CoA hydratase: D4L85_02555.
* 5-Methyl-3-oxo-4-hexenoyl-CoA <=> 3-Methylcrotonyl-CoA. 5-Methyl-3-oxo-4-hexenoyl-CoA + CoA <=> 3-Methylcrotonyl-CoA + Acetyl-CoA (R08095, EC 2.3.1.16). Catalysed by acetyl-CoA acyltransferase: D4L85_08620.
* O-Phospho-L-serine <=> 3-Phosphonooxypyruvate. O-Phospho-L-serine + 2-Oxoglutarate <=> 3-Phosphonooxypyruvate + L-Glutamate (R04173, EC 2.6.1.52). Catalysed by phosphoserine aminotransferase: D4L85_26570.
* 2,3,4,5-Tetrahydrodipicolinate <=> (2S,4S)-4-Hydroxy-2,3,4,5-tetrahydrodipicolinate. 2,3,4,5-Tetrahydrodipicolinate + NAD+ + H2O <=> (2S,4S)-4-Hydroxy-2,3,4,5-tetrahydrodipicolinate + NADH + H+ (R04198, EC 1.17.1.8). Catalysed by 4-hydroxy-tetrahydrodipicolinate reductase: dapB (D4L85_25325).
* 2,3,4,5-Tetrahydrodipicolinate <=> (2S,4S)-4-Hydroxy-2,3,4,5-tetrahydrodipicolinate. 2,3,4,5-Tetrahydrodipicolinate + NADP+ + H2O <=> (2S,4S)-4-Hydroxy-2,3,4,5-tetrahydrodipicolinate + NADPH + H+ (R04199, EC 1.17.1.8). Catalysed by 4-hydroxy-tetrahydrodipicolinate reductase: dapB.
* Protoanemonin <=> cis-Acetylacrylate. Protoanemonin + H2O <=> cis-Acetylacrylate (R05510, EC 3.1.1.45). Catalysed by carboxymethylenebutenolidase: D4L85_09340, D4L85_13500.
* 2,3,4,5-Tetrahydrodipicolinate <=> N-Succinyl-2-L-amino-6-oxoheptanedioate. Succinyl-CoA + 2,3,4,5-Tetrahydrodipicolinate + H2O <=> CoA + N-Succinyl-2-L-amino-6-oxoheptanedioate (R04365, EC 2.3.1.117). Catalysed by 2,3,4,5-tetrahydropyridine-2,6-dicarboxylate N-succinyltransferase: D4L85_24990.
* N-Succinyl-LL-2,6-diaminoheptanedioate <=> N-Succinyl-2-L-amino-6-oxoheptanedioate. N-Succinyl-LL-2,6-diaminoheptanedioate + 2-Oxoglutarate <=> N-Succinyl-2-L-amino-6-oxoheptanedioate + L-Glutamate (R04475, EC 2.6.1.17). Catalysed by acetylornithine/N-succinyldiaminopimelate aminotransferase: D4L85_18345.
* cis-4-Carboxymethylenebut-2-en-4-olide <=> 2-Maleylacetate. cis-4-Carboxymethylenebut-2-en-4-olide + H2O <=> 2-Maleylacetate (R03893, EC 3.1.1.45). Catalysed by carboxymethylenebutenolidase: D4L85_09340, D4L85_13500.
* 3-Sulfocatechol <=> 2-Hydroxymuconate. 3-Sulfocatechol + Oxygen + H2O <=> 2-Hydroxymuconate + Sulfite (R07795, EC 1.13.11.2). Catalysed by catechol 2,3-dioxygenase: D4L85_30590.
* 1,2-Dichloroethane <=> 2-Chloroethanol. 1,2-Dichloroethane + H2O <=> 2-Chloroethanol + Hydrochloric acid (R05284, EC 3.8.1.5). Catalysed by haloalkane dehalogenase: D4L85_30290.
* Chloroacetaldehyde <=> Chloroacetic acid. Chloroacetaldehyde + NAD+ + H2O <=> Chloroacetic acid + NADH + H+ (R05286, EC 1.2.1.3). Catalysed by aldehyde dehydrogenase (NAD+): D4L85_07705, D4L85_31480.
* Chloroacetic acid <=> Glycolate. Chloroacetic acid + H2O <=> Glycolate + Hydrochloric acid (R05287, EC 3.8.1.2). Catalysed by 2-haloacid dehalogenase: D4L85_02035, D4L85_06865.
* trans-1,3-Dichloropropene <=> trans-3-Chloro-2-propene-1-ol. trans-1,3-Dichloropropene + H2O <=> trans-3-Chloro-2-propene-1-ol + Hydrochloric acid (R05367, EC 3.8.1.5). Catalysed by haloalkane dehalogenase: D4L85_30290.
* trans-3-Chloro-2-propene-1-ol <=> trans-3-Chloroallyl aldehyde. trans-3-Chloro-2-propene-1-ol + NAD+ <=> trans-3-Chloroallyl aldehyde + NADH + H+ (R05233, EC 1.1.1.1). Catalysed by alcohol dehydrogenase, propanol-preferring: D4L85_24040.
* trans-3-Chloroallyl aldehyde <=> trans-3-Chloroacrylic acid. trans-3-Chloroallyl aldehyde + H2O <=> trans-3-Chloroacrylic acid + 2 H+ (R05237, EC 1.2.1.3). Catalysed by aldehyde dehydrogenase (NAD+): D4L85_07705, D4L85_31480.
* cis-1,3-Dichloropropene <=> cis-3-Chloro-2-propene-1-ol. cis-1,3-Dichloropropene + H2O <=> cis-3-Chloro-2-propene-1-ol + Hydrochloric acid (R05368, EC 3.8.1.5). Catalysed by haloalkane dehalogenase: D4L85_30290.
* cis-3-Chloro-2-propene-1-ol <=> cis-3-Chloroallyl aldehyde. cis-3-Chloro-2-propene-1-ol + NAD+ <=> cis-3-Chloroallyl aldehyde + NADH + H+ (R05234, EC 1.1.1.1). Catalysed by alcohol dehydrogenase, propanol-preferring: D4L85_24040.
* cis-3-Chloroallyl aldehyde <=> cis-3-Chloroacrylic acid. cis-3-Chloroallyl aldehyde + H2O <=> cis-3-Chloroacrylic acid + 2 H+ (R05238, EC 1.2.1.3). Catalysed by aldehyde dehydrogenase (NAD+): D4L85_07705, D4L85_31480.
* 1,3,4,6-Tetrachloro-1,4-cyclohexadiene <=> 2,4,5-Trichloro-2,5-cyclohexadiene-1-ol. 1,3,4,6-Tetrachloro-1,4-cyclohexadiene + H2O <=> 2,4,5-Trichloro-2,5-cyclohexadiene-1-ol + Hydrochloric acid (R05369, EC 3.8.1.5). Catalysed by haloalkane dehalogenase: D4L85_30290.
* 2,4,5-Trichloro-2,5-cyclohexadiene-1-ol <=> 2,5-Dichloro-2,5-cyclohexadiene-1,4-diol. 2,4,5-Trichloro-2,5-cyclohexadiene-1-ol + H2O <=> 2,5-Dichloro-2,5-cyclohexadiene-1,4-diol + Hydrochloric acid (R05370, EC 3.8.1.5). Catalysed by haloalkane dehalogenase: D4L85_30290.
* 3-Vinylcatechol <=> 2-Hydroxy-6-oxoocta-2,4,7-trienoate. 3-Vinylcatechol + Oxygen <=> 2-Hydroxy-6-oxoocta-2,4,7-trienoate (R05404, EC 1.13.11.2). Catalysed by catechol 2,3-dioxygenase: D4L85_30590.
* Benzoylacetyl-CoA <=> Benzoyl-CoA. Benzoylacetyl-CoA + CoA <=> Benzoyl-CoA + Acetyl-CoA (R05506, EC 2.3.1.16). Catalysed by acetyl-CoA acyltransferase: D4L85_08620.
* 4-Chlorocatechol <=> 3-Chloro-cis,cis-muconate. 4-Chlorocatechol + Oxygen <=> 3-Chloro-cis,cis-muconate (R04258, EC 1.13.11.1). Catalysed by catechol 1,2-dioxygenase: D4L85_24190.
* 4-Chlorocatechol <=> 5-Chloro-2-hydroxymuconic semialdehyde. 4-Chlorocatechol + Oxygen <=> 5-Chloro-2-hydroxymuconic semialdehyde (R05406, EC 1.13.11.2). Catalysed by catechol 2,3-dioxygenase: D4L85_30590.
* cis-2-Chloro-4-carboxymethylenebut-2-en-1,4-olide <=> 2-Chloromaleylacetate. cis-2-Chloro-4-carboxymethylenebut-2-en-1,4-olide + H2O <=> 2-Chloromaleylacetate (R05511, EC 3.1.1.45). Catalysed by carboxymethylenebutenolidase: D4L85_09340, D4L85_13500.
* trans-4-Carboxymethylenebut-2-en-4-olide <=> 2-Maleylacetate. trans-4-Carboxymethylenebut-2-en-4-olide + H2O <=> 2-Maleylacetate (R06838, EC 3.1.1.45). Catalysed by carboxymethylenebutenolidase: D4L85_09340, D4L85_13500.
* D-Mannonate <=> 2-Dehydro-3-deoxy-D-gluconate. D-Mannonate <=> 2-Dehydro-3-deoxy-D-gluconate + H2O (R05606, EC 4.2.1.8). Catalysed by mannonate dehydratase: uxuA (D4L85_04365), uxuA (D4L85_29135); mannonate dehydratase: D4L85_08875.
* (4S,7R)-4-Isopropenyl-7-methyl-2-oxo-oxepanone <=> (3S)-6-Hydroxy-3-isopropenyl-heptanoate. (4S,7R)-4-Isopropenyl-7-methyl-2-oxo-oxepanone + H2O <=> (3S)-6-Hydroxy-3-isopropenyl-heptanoate (R06392, EC 3.1.1.83). Catalysed by epsilon-lactone hydrolase: D4L85_05155, D4L85_15065, D4L85_30975, D4L85_31690.
* 2,5-Dichloro-carboxymethylenebut-2-en-4-olide <=> 2,5-Dichloro-4-oxohex-2-enedioate. 2,5-Dichloro-carboxymethylenebut-2-en-4-olide + H2O <=> 2,5-Dichloro-4-oxohex-2-enedioate (R06835, EC 3.1.1.45). Catalysed by carboxymethylenebutenolidase: D4L85_09340, D4L85_13500.
* 1-Hydroxymethylnaphthalene <=> 1-Naphthaldehyde. 1-Hydroxymethylnaphthalene + NAD+ <=> 1-Naphthaldehyde + NADH + H+ (R06917, EC 1.1.1.1). Catalysed by alcohol dehydrogenase, propanol-preferring: D4L85_24040.
* (2-Naphthyl)methanol <=> 2-Naphthaldehyde. (2-Naphthyl)methanol + NAD+ <=> 2-Naphthaldehyde + NADH + H+ (R06927, EC 1.1.1.1). Catalysed by alcohol dehydrogenase, propanol-preferring: D4L85_24040.
* beta-1,2,3,4,5,6-Hexachlorocyclohexane <=> beta-2,3,4,5,6-Pentachlorocyclohexanol. beta-1,2,3,4,5,6-Hexachlorocyclohexane + H2O <=> beta-2,3,4,5,6-Pentachlorocyclohexanol + Hydrochloric acid (R07669, EC 3.8.1.5). Catalysed by haloalkane dehalogenase: D4L85_30290.
* beta-2,3,4,5,6-Pentachlorocyclohexanol <=> beta-2,3,5,6-Tetrachloro-1,4-cyclohexanediol. beta-2,3,4,5,6-Pentachlorocyclohexanol + H2O <=> beta-2,3,5,6-Tetrachloro-1,4-cyclohexanediol + Hydrochloric acid (R07670, EC 3.8.1.5). Catalysed by haloalkane dehalogenase: D4L85_30290.
* Trinitrotoluene <=> 4-Hydroxylamino-2,6-dinitrotoluene. Trinitrotoluene + 2 NADPH + 2 H+ <=> 4-Hydroxylamino-2,6-dinitrotoluene + 2 NADP+ + H2O (R08014, EC 1.-.-.-). Catalysed by N-ethylmaleimide reductase: D4L85_33540.
* Trinitrotoluene <=> 4-Hydroxylamino-2,6-dinitrotoluene. Trinitrotoluene + 2 NADH + 2 H+ <=> 4-Hydroxylamino-2,6-dinitrotoluene + 2 NAD+ + H2O (R08017, EC 1.-.-.-). Catalysed by N-ethylmaleimide reductase: D4L85_33540.
* Trinitrotoluene <=> 2-Hydroxylamino-4,6-dinitrotoluene. Trinitrotoluene + 2 NADH + 2 H+ <=> 2-Hydroxylamino-4,6-dinitrotoluene + 2 NAD+ + H2O (R08042, EC 1.-.-.-). Catalysed by N-ethylmaleimide reductase: D4L85_33540.
* 3-Fluorocatechol <=> 2-Fluoro-cis,cis-muconate. 3-Fluorocatechol + Oxygen <=> 2-Fluoro-cis,cis-muconate (R08114, EC 1.13.11.1). Catalysed by catechol 1,2-dioxygenase: D4L85_24190.
* 5-Fluoromuconolactone <=> 2-Maleylacetate. 5-Fluoromuconolactone + H2O <=> 2-Maleylacetate + Hydrofluoric acid (R08120, EC 3.1.1.45). Catalysed by carboxymethylenebutenolidase: D4L85_09340, D4L85_13500.
* 4-Fluorocatechol <=> 3-Fluoro-cis,cis-muconate. 4-Fluorocatechol + Oxygen <=> 3-Fluoro-cis,cis-muconate (R08115, EC 1.13.11.1). Catalysed by catechol 1,2-dioxygenase: D4L85_24190.
* 4-Fluoromuconolactone <=> 2-Maleylacetate. 4-Fluoromuconolactone + H2O <=> 2-Maleylacetate + Hydrofluoric acid (R08121, EC 3.1.1.45). Catalysed by carboxymethylenebutenolidase: D4L85_09340, D4L85_13500.
* L-Fucono-1,5-lactone <=> L-Fuconate. L-Fucono-1,5-lactone + H2O <=> L-Fuconate (R10689, EC 3.1.1.120). Catalysed by L-fucono-1,5-lactonase: D4L85_18565.
* Tetrachlorocatechol <=> Tetrachloro-cis,cis-muconate. Tetrachlorocatechol + Oxygen <=> Tetrachloro-cis,cis-muconate (R09134, EC 1.13.11.1). Catalysed by catechol 1,2-dioxygenase: D4L85_24190.
* 2,3,5-Trichlorodienelactone <=> 2,3,5-Trichloromaleylacetate. 2,3,5-Trichlorodienelactone + H2O <=> 2,3,5-Trichloromaleylacetate (R09136, EC 3.1.1.45). Catalysed by carboxymethylenebutenolidase: D4L85_09340, D4L85_13500.
* 3-Chloro-2-methyldienelactone <=> 3-Chloro-2-methylmaleylacetate. 3-Chloro-2-methyldienelactone + H2O <=> 3-Chloro-2-methylmaleylacetate (R09220, EC 3.1.1.45). Catalysed by carboxymethylenebutenolidase: D4L85_09340, D4L85_13500.
* 2-Chloro-5-methyl-cis-dienelactone <=> 2-Chloro-5-methylmaleylacetate. 2-Chloro-5-methyl-cis-dienelactone + H2O <=> 2-Chloro-5-methylmaleylacetate (R09222, EC 3.1.1.45). Catalysed by carboxymethylenebutenolidase: D4L85_09340, D4L85_13500.
* 1-Keto-D-chiro-inositol <=> 2,4,6/3,5-Pentahydroxycyclohexanone (R09952, EC 5.3.99.11). Catalysed by 2-keto-myo-inositol isomerase: D4L85_29185.
* D-Glucosaminate-6-phosphate <=> 2-Dehydro-3-deoxy-6-phospho-D-gluconate. D-Glucosaminate-6-phosphate <=> 2-Dehydro-3-deoxy-6-phospho-D-gluconate + Ammonia (R10408, EC 4.3.1.29). Catalysed by D-glucosaminate-6-phosphate ammonia-lyase: D4L85_01650, D4L85_27685.
* beta-L-Fucopyranose <=> L-Fucono-1,5-lactone. beta-L-Fucopyranose + NADP+ <=> L-Fucono-1,5-lactone + NADPH + H+ (R13105, EC 1.1.1.435). Catalysed by L-fucose dehydrogenase: D4L85_15875, D4L85_18570.
* 3,24-Dioxocholest-4-en-26-oyl-CoA <=> 3-Oxochol-4-en-24-oyl-CoA. 3,24-Dioxocholest-4-en-26-oyl-CoA + CoA <=> 3-Oxochol-4-en-24-oyl-CoA + Propanoyl-CoA (R13467, EC 2.3.1.16). Catalysed by acetyl-CoA acyltransferase: D4L85_08620.
* 3,22-Dioxochol-4-en-24-oyl-CoA <=> 3-Oxopregnene-20-carboxyl-CoA. 3,22-Dioxochol-4-en-24-oyl-CoA + CoA <=> 3-Oxopregnene-20-carboxyl-CoA + Acetyl-CoA (R13471, EC 2.3.1.16). Catalysed by acetyl-CoA acyltransferase: D4L85_08620.
* 3-[(3aS,4S,5R,7aS)-5-Hydroxy-7a-methyl-1-oxooctahydro-1H-inden-4-yl]-3-oxopropanoyl-CoA <=> (3aS,4S,5R,7aS)-5-Hydroxy-7a-methyl-1-oxooctahydro-1H-indene-4-carboxyl-CoA + Acetyl-CoA. 3-[(3aS,4S,5R,7aS)-5-Hydroxy-7a-methyl-1-oxooctahydro-1H-inden-4-yl]-3-oxopropanoyl-CoA + CoA <=> (3aS,4S,5R,7aS)-5-Hydroxy-7a-methyl-1-oxooctahydro-1H-indene-4-carboxyl-CoA + Acetyl-CoA (R13479, EC 2.3.1.16). Catalysed by acetyl-CoA acyltransferase: D4L85_08620.
* 9-Carboxy-6-methyl-3,7-dioxononanoyl-CoA <=> 7-Carboxy-4-methyl-5-oxoheptanoyl-CoA. 9-Carboxy-6-methyl-3,7-dioxononanoyl-CoA + CoA <=> 7-Carboxy-4-methyl-5-oxoheptanoyl-CoA + Acetyl-CoA (R13483, EC 2.3.1.16). Catalysed by acetyl-CoA acyltransferase: D4L85_08620.

Other genes on the map:
* D4L85_17940: 5-dehydro-4-deoxy-D-glucuronate isomerase [K01815; EC 5.3.1.17]
* D4L85_04410: ferredoxin [K04755]
* D4L85_09800: (2Fe-2S)-binding protein [K04755]
* D4L85_17950: cupin domain-containing protein [K26933; EC 4.2.99.25]

Modules complete in this genome:
* Pentose phosphate pathway (Pentose phosphate cycle) (M00004)
* Pentose phosphate pathway, oxidative phase, glucose-6P => ribulose-5P (M00006)
* Pentose phosphate pathway, non-oxidative phase, fructose-6P => ribose-5P (M00007)
* Assimilatory sulfate reduction, sulfate => H2S (M00176)
* CAM (Crassulacean acid metabolism), dark (M00168)
